# Propanoate metabolism - Streptococcus agalactiae 138P
KEGG pathway sagp00640
Organism: Streptococcus agalactiae 138P (Prokaryotes > Bacteria > Bacilli > Streptococcus)
The steps and any description are KEGG's general ones. This genome's genes are matched to them by orthology.
Class: Metabolism > Carbohydrate metabolism

[Reactions]
  2-Oxobutanoate <=> Propanoyl-CoA. 2-Oxobutanoate + CoA <=> Propanoyl-CoA + Formate (R06987, EC 2.3.1.54). Catalysed by formate C-acetyltransferase: V193_07725.
  Enzyme N6-(dihydrolipoyl)lysine => Enzyme N6-(lipoyl)lysine. Enzyme N6-(dihydrolipoyl)lysine + NAD+ <=> Enzyme N6-(lipoyl)lysine + NADH + H+ (R07618, EC 1.8.1.4). Catalysed by dihydrolipoyl dehydrogenase: V193_04190.
  Propanoate <=> Propanoyl phosphate. ATP + Propanoate <=> ADP + Propanoyl phosphate (R01353, EC 2.7.2.1). Catalysed by acetate kinase: V193_01920.
  Acetyl-CoA => Malonyl-CoA. ATP + Acetyl-CoA + HCO3- <=> ADP + Orthophosphate + Malonyl-CoA (R00742, EC 6.4.1.2). Catalysed by acetyl-CoA carboxylase, biotin carboxylase subunit: V193_00665; acetyl-CoA carboxylase carboxyl transferase subunit alpha: V193_00675; acetyl-CoA carboxylase carboxyl transferase subunit beta: V193_00670; acetyl-CoA carboxylase biotin carboxyl carrier protein: V193_00655.
  2-Hydroxybutanoic acid <=> 2-Oxobutanoate. 2-Hydroxybutanoic acid + NAD+ <=> 2-Oxobutanoate + NADH + H+ (R01000, EC 1.1.1.27). Catalysed by L-lactate dehydrogenase: V193_04440.

[Compounds on the reference map, across all species]
Acetyl-CoA; Succinate; Thiamin diphosphate; Malonyl-CoA; Succinyl-CoA; beta-Alanine; Propanoyl-CoA; 2-Oxobutanoate; Glycerone phosphate; Propanoate; (S)-Lactate; 3-Oxopropanoate; (S)-Lactaldehyde; Propanal; Acrylic acid; Methylglyoxal; Propane-1,2-diol; (S)-Methylmalonyl-CoA; Propynoate; Lactoyl-CoA; Propenoyl-CoA; 3-Hydroxypropanoate; (R)-Methylmalonyl-CoA; Methylmalonate; 2-Methylcitrate; beta-Alanyl-CoA; Propanoyl phosphate; (Z)-But-2-ene-1,2,3-tricarboxylate; (2S,3R)-3-Hydroxybutane-1,2,3-tricarboxylate; Hydroxyacetone; 3-Hydroxypropionyl-CoA; Propane-1-ol; Propionyladenylate; 2-Hydroxybutanoic acid; 3-Oxopropionyl-CoA; (S)-Methylmalonate semialdehyde; Enzyme N6-(lipoyl)lysine; Enzyme N6-(dihydrolipoyl)lysine; 2-(alpha-Hydroxypropyl)thiamine diphosphate; Enzyme N6-(S-propyldihydrolipoyl)lysine; 2-Methyl-trans-aconitate

[Related pathways]
  Glycolysis / Gluconeogenesis; Citrate cycle (TCA cycle); Glycine, serine and threonine metabolism; Cysteine and methionine metabolism; Valine, leucine and isoleucine degradation; Pyruvate metabolism; C5-Branched dibasic acid metabolism; Pantothenate and CoA biosynthesis
